Pathway: Fatty acid degradation - Streptococcus sp. KHUD_012
KEGG pathway stkd00071
Organism: Streptococcus sp. KHUD_012
Derived from the reference map by orthology, which does not show that the pathway is active here.
Only part of this genome's gene assignments is listed here.
Class: Metabolism > Lipid metabolism

## Reactions
- Primary alcohol <=> Aldehyde. Primary alcohol + NAD+ <=> Aldehyde + NADH + H+ (R00623, EC 1.1.1.1). Catalysed by acetaldehyde dehydrogenase / alcohol dehydrogenase: adhE (ABVF55_00930).
